Nucleotide metabolism - Evansella cellulosilytica
KEGG pathway bco01232
Organism: Evansella cellulosilytica (Prokaryotes > Bacteria > Bacilli > Evansella)
The steps and any description are KEGG's general ones. This genome's genes are matched to them by orthology.
Class: Pathway map

Deoxyribonucleotide biosynthesis, ADP/GDP/CDP/UDP => dATP/dGTP/dCTP/dUTP (module M00053, complete in this genome)
1. ADP => dADP. dADP + Thioredoxin disulfide + H2O <=> Thioredoxin + ADP (R02017, EC 1.17.4.1). Catalysed by ribonucleoside-diphosphate reductase alpha chain: Bcell_1691, Bcell_4191; ribonucleoside-diphosphate reductase beta chain: Bcell_4190.
2. dADP <=> dATP. ATP + dADP <=> ADP + dATP (R01137, EC 2.7.4.6). Catalysed by nucleoside-diphosphate kinase: Bcell_1871.
3. New starting compound: GDP => dGDP. dGDP + Thioredoxin disulfide + H2O <=> GDP + Thioredoxin (R02019, EC 1.17.4.1). Catalysed by ribonucleoside-diphosphate reductase alpha chain: Bcell_1691, Bcell_4191; ribonucleoside-diphosphate reductase beta chain: Bcell_4190.
4. dGDP <=> dGTP. ATP + dGDP <=> ADP + dGTP (R01857, EC 2.7.4.6). Catalysed by nucleoside-diphosphate kinase: Bcell_1871.
5. New starting compound: CDP => dCDP. dCDP + Thioredoxin disulfide + H2O <=> Thioredoxin + CDP (R02024, EC 1.17.4.1). Catalysed by ribonucleoside-diphosphate reductase alpha chain: Bcell_1691, Bcell_4191; ribonucleoside-diphosphate reductase beta chain: Bcell_4190.
6. dCDP <=> dCTP. ATP + dCDP <=> ADP + dCTP (R02326, EC 2.7.4.6). Catalysed by nucleoside-diphosphate kinase: Bcell_1871.
7. New starting compound: UDP <=> dUDP. dUDP + Thioredoxin disulfide + H2O <=> Thioredoxin + UDP (R02018, EC 1.17.4.1). Catalysed by ribonucleoside-diphosphate reductase alpha chain: Bcell_1691, Bcell_4191; ribonucleoside-diphosphate reductase beta chain: Bcell_4190.
8. dUDP <=> dUTP. ATP + dUDP <=> ADP + dUTP (R02331, EC 2.7.4.6). Catalysed by nucleoside-diphosphate kinase: Bcell_1871.

Guanine ribonucleotide biosynthesis, IMP => GDP,GTP (module M00050, complete in this genome)
1. IMP => Xanthosine 5'-phosphate. IMP + NAD+ + H2O <=> Xanthosine 5'-phosphate + NADH + H+ (R01130, EC 1.1.1.205). Catalysed by IMP dehydrogenase: Bcell_0011.
2. Xanthosine 5'-phosphate => GMP. ATP + Xanthosine 5'-phosphate + Ammonia <=> AMP + Diphosphate + GMP (R01230, EC 6.3.5.2). Catalysed by GMP synthase (glutamine-hydrolysing): Bcell_0403. Alternatively: ATP + Xanthosine 5'-phosphate + L-Glutamine + H2O <=> AMP + Diphosphate + GMP + L-Glutamate (R01231, EC 6.3.5.2). Catalysed by GMP synthase (glutamine-hydrolysing): Bcell_0403.
3. GMP <=> GDP. ATP + GMP <=> ADP + GDP (R00332, EC 2.7.4.8). Catalysed by guanylate kinase: Bcell_2557, Bcell_3758.
4. GDP <=> GTP. ATP + GDP <=> ADP + GTP (R00330, EC 2.7.4.6). Catalysed by nucleoside-diphosphate kinase: Bcell_1871.

Pyrimidine ribonucleotide biosynthesis, UMP => UDP/UTP,CDP/CTP (module M00052, complete in this genome)
1. UMP <=> UDP. ATP + UMP <=> ADP + UDP (R00158, EC 2.7.4.22). Catalysed by uridylate kinase: Bcell_2468.
2. UDP <=> UTP. ATP + UDP <=> ADP + UTP (R00156, EC 2.7.4.6). Catalysed by nucleoside-diphosphate kinase: Bcell_1871.
3. UTP => CTP. ATP + UTP + Ammonia <=> ADP + Orthophosphate + CTP (R00571, EC 6.3.4.2). Catalysed by CTP synthase: Bcell_4110. Alternatively: ATP + UTP + L-Glutamine + H2O <=> ADP + Orthophosphate + CTP + L-Glutamate (R00573, EC 6.3.4.2). Catalysed by CTP synthase: Bcell_4110.
4. CTP <=> CDP. ATP + CDP <=> ADP + CTP (R00570, EC 2.7.4.6). Catalysed by nucleoside-diphosphate kinase: Bcell_1871.

Adenine ribonucleotide biosynthesis, IMP => ADP,ATP (module M00049, complete in this genome)
1. IMP => N6-(1,2-Dicarboxyethyl)-AMP. GTP + IMP + L-Aspartate <=> GDP + Orthophosphate + N6-(1,2-Dicarboxyethyl)-AMP (R01135, EC 6.3.4.4). Catalysed by adenylosuccinate synthase: Bcell_4308.
2. N6-(1,2-Dicarboxyethyl)-AMP => AMP. N6-(1,2-Dicarboxyethyl)-AMP <=> Fumarate + AMP (R01083, EC 4.3.2.2). Catalysed by adenylosuccinate lyase: Bcell_0415.
3. AMP <=> ADP. ATP + AMP <=> 2 ADP (R00127, EC 2.7.4.3). Catalysed by adenylate kinase: Bcell_0143.
4. ADP <=> ATP. ATP + NDP <=> ADP + Nucleoside triphosphate (R00331, EC 2.7.4.6). Catalysed by nucleoside-diphosphate kinase: Bcell_1871.

Pyrimidine deoxyribonucleotide biosynthesis, UDP => dTTP (module M00938, partly present)
1. UDP <=> dUDP. Reaction R02018 (Bcell_1691, Bcell_4191, Bcell_4190), as in step 7 of module M00053.
2. dUDP <=> dUTP. Reaction R02331 (Bcell_1871), as in step 8 of module M00053.
3. dUTP => dUMP. Reaction R02100. No gene is listed for this step.
4. dUMP => dTMP. dUMP + 5,10-Methylenetetrahydrofolate <=> Dihydrofolate + dTMP (R02101, EC 2.1.1.45). Catalysed by thymidylate synthase: Bcell_3426.
5. dTMP => dTDP. ATP + dTMP <=> ADP + dTDP (R02094, EC 2.7.4.9). Catalysed by dTMP kinase: Bcell_0030.
6. dTDP <=> dTTP. ATP + dTDP <=> ADP + dTTP (R02093, EC 2.7.4.6). Catalysed by nucleoside-diphosphate kinase: Bcell_1871.

Adenine ribonucleotide degradation, AMP => Urate (module M00958, partly present)
1. AMP => IMP. Reaction R00181. No gene is listed for this step.
2. IMP => Inosine. IMP + H2O <=> Inosine + Orthophosphate (R01126, EC 3.1.3.5). Catalysed by 5'-nucleotidase: Bcell_3429.
3. From the substrate of step 1: AMP => Adenosine. AMP + H2O <=> Adenosine + Orthophosphate (R00183, EC 3.1.3.5). Catalysed by 5'-nucleotidase: Bcell_3429.
4. Adenosine => Inosine. Adenosine + H2O <=> Inosine + Ammonia (R01560, EC 3.5.4.4). Catalysed by purine-nucleoside/S-methyl-5'-thioadenosine phosphorylase / adenosine deaminase: Bcell_2200.
5. Inosine <=> Hypoxanthine. Inosine + Orthophosphate <=> Hypoxanthine + alpha-D-Ribose 1-phosphate (R01863, EC 2.4.2.1). Catalysed by purine-nucleoside phosphorylase: Bcell_1789, Bcell_1790; purine-nucleoside phosphorylase: Bcell_1552; purine-nucleoside/S-methyl-5'-thioadenosine phosphorylase / adenosine deaminase: Bcell_2200.
6. Hypoxanthine => Xanthine. Reaction R01768 or R01769. No gene is listed for this step.
7. Xanthine => Urate. Reaction R02103 or R02107. No gene is listed for this step.

Guanine ribonucleotide degradation, GMP => Urate (module M00959, partly present)
1. GMP => Guanosine. GMP + H2O <=> Guanosine + Orthophosphate (R01227, EC 3.1.3.5). Catalysed by 5'-nucleotidase: Bcell_3429.
2. Guanosine <=> Guanine. Guanosine + Orthophosphate <=> Guanine + alpha-D-Ribose 1-phosphate (R02147, EC 2.4.2.1). Catalysed by purine-nucleoside phosphorylase: Bcell_1789, Bcell_1790; purine-nucleoside phosphorylase: Bcell_1552; purine-nucleoside/S-methyl-5'-thioadenosine phosphorylase / adenosine deaminase: Bcell_2200.
3. Guanine => Xanthine. Reaction R01676. No gene is listed for this step.
4. Xanthine => Urate. Reaction R02103 or R02107. No gene is listed for this step.

Further reactions
  Adenine <=> AMP. AMP + Diphosphate <=> Adenine + 5-Phospho-alpha-D-ribose 1-diphosphate (R00190, EC 2.4.2.7). Catalysed by adenine phosphoribosyltransferase: Bcell_1507.
  Adenine => Hypoxanthine. Adenine + H2O <=> Hypoxanthine + Ammonia (R01244, EC 3.5.4.2). Catalysed by adenine deaminase: Bcell_0427, Bcell_2007.
  Hypoxanthine => IMP. IMP + Diphosphate <=> Hypoxanthine + 5-Phospho-alpha-D-ribose 1-diphosphate (R01132, EC 2.4.2.8). Catalysed by hypoxanthine phosphoribosyltransferase: Bcell_0069.
  GMP => IMP. IMP + Ammonia + NADP+ <=> GMP + NADPH + H+ (R01134, EC 1.7.1.7). Catalysed by GMP reductase: Bcell_2802.
  Deoxyguanosine => dGMP. ATP + Deoxyguanosine <=> ADP + dGMP (R01967, EC 2.7.1.113). Catalysed by deoxyguanosine kinase: Bcell_1939.
  dGMP => Deoxyguanosine. dGMP + H2O <=> Deoxyguanosine + Orthophosphate (R01968, EC 3.1.3.5). Catalysed by 5'-nucleotidase: Bcell_3429.
  Deoxyguanosine <=> Guanine. Deoxyguanosine + Orthophosphate <=> Guanine + 2-Deoxy-D-ribose 1-phosphate (R01969, EC 2.4.2.1). Catalysed by purine-nucleoside phosphorylase: Bcell_1789, Bcell_1790; purine-nucleoside phosphorylase: Bcell_1552.
  Guanine => GMP. GMP + Diphosphate <=> Guanine + 5-Phospho-alpha-D-ribose 1-diphosphate (R01229, EC 2.4.2.8). Catalysed by hypoxanthine phosphoribosyltransferase: Bcell_0069.
  dGMP <=> dGDP. ATP + dGMP <=> ADP + dGDP (R02090, EC 2.7.4.8). Catalysed by guanylate kinase: Bcell_2557, Bcell_3758.
  Cytosine => Uracil. Cytosine + H2O <=> Uracil + Ammonia (R00974, EC 3.5.4.1). Catalysed by cytosine/creatinine deaminase: Bcell_1091, Bcell_1234.
  Uracil => UMP. UMP + Diphosphate <=> Uracil + 5-Phospho-alpha-D-ribose 1-diphosphate (R00966, EC 2.4.2.9). Catalysed by uracil phosphoribosyltransferase: Bcell_4080; pyrimidine operon attenuation protein / uracil phosphoribosyltransferase: Bcell_2572.
  UMP => Uridine. UMP + H2O <=> Uridine + Orthophosphate (R00963, EC 3.1.3.5, 3.1.3.-). Catalysed by 5'-nucleotidase: Bcell_3429; pyrimidine 5'-nucleotidase: Bcell_1658.
  Uridine => UMP. ATP + Uridine <=> ADP + UMP (R00964, EC 2.7.1.48). Catalysed by uridine kinase: Bcell_1534.
  Uridine => UMP. GTP + Uridine <=> GDP + UMP (R00968, EC 2.7.1.48). Catalysed by uridine kinase: Bcell_1534.
  Uridine <=> Uracil. Uridine + Orthophosphate <=> Uracil + alpha-D-Ribose 1-phosphate (R01876, EC 2.4.2.2). Catalysed by pyrimidine-nucleoside phosphorylase: Bcell_1791.
  CMP => Cytidine. CMP + H2O <=> Cytidine + Orthophosphate (R00511, EC 3.1.3.5, 3.1.3.-). Catalysed by 5'-nucleotidase: Bcell_3429; pyrimidine 5'-nucleotidase: Bcell_1658.
  Cytidine => CMP. ATP + Cytidine <=> ADP + CMP (R00513, EC 2.7.1.48). Catalysed by uridine kinase: Bcell_1534.
  CMP <=> CDP. ATP + CMP <=> ADP + CDP (R00512, EC 2.7.4.25). Catalysed by CMP/dCMP kinase: Bcell_1849.
  Cytidine => CMP. GTP + Cytidine <=> GDP + CMP (R00517, EC 2.7.1.48). Catalysed by uridine kinase: Bcell_1534.
  Cytidine => Uridine. Cytidine + H2O <=> Uridine + Ammonia (R01878, EC 3.5.4.5). Catalysed by cytidine deaminase: Bcell_1606, Bcell_3934.
  Cytidine <=> Cytosine. Cytidine + Orthophosphate <=> Cytosine + alpha-D-Ribose 1-phosphate (R02296, EC 2.4.2.2). Catalysed by pyrimidine-nucleoside phosphorylase: Bcell_1791.
  dCMP => dUMP. dCMP + H2O <=> dUMP + Ammonia (R01663, EC 3.5.4.12). Catalysed by dCMP deaminase: Bcell_1576.
  dUMP => dUDP. ATP + dUMP <=> ADP + dUDP (R02098, EC 2.7.4.9). Catalysed by dTMP kinase: Bcell_0030.
  dUMP => Deoxyuridine. dUMP + H2O <=> Deoxyuridine + Orthophosphate (R02102, EC 3.1.3.5, 3.1.3.-). Catalysed by 5'-nucleotidase: Bcell_3429; pyrimidine 5'-nucleotidase: Bcell_1658.
  Deoxyuridine => dUMP. ATP + Deoxyuridine <=> ADP + dUMP (R02099, EC 2.7.1.21). Catalysed by thymidine kinase: Bcell_4099.
  dCMP => Deoxycytidine. dCMP + H2O <=> Deoxycytidine + Orthophosphate (R01664, EC 3.1.3.5, 3.1.3.-). Catalysed by 5'-nucleotidase: Bcell_3429; pyrimidine 5'-nucleotidase: Bcell_1658.
  Deoxycytidine => dCMP. ATP + Deoxycytidine <=> ADP + dCMP (R01666, EC 2.7.1.74). Catalysed by deoxyadenosine/deoxycytidine kinase: Bcell_1938.
  dCMP <=> dCDP. ATP + dCMP <=> ADP + dCDP (R01665, EC 2.7.4.25). Catalysed by CMP/dCMP kinase: Bcell_1849.
  Deoxycytidine => Deoxyuridine. Deoxycytidine + H2O <=> Deoxyuridine + Ammonia (R02485, EC 3.5.4.5). Catalysed by cytidine deaminase: Bcell_1606, Bcell_3934.
  dTMP => Thymidine. dTMP + H2O <=> Thymidine + Orthophosphate (R01569, EC 3.1.3.5, 3.1.3.-). Catalysed by 5'-nucleotidase: Bcell_3429; pyrimidine 5'-nucleotidase: Bcell_1658.
  Thymidine => dTMP. ATP + Thymidine <=> ADP + dTMP (R01567, EC 2.7.1.21). Catalysed by thymidine kinase: Bcell_4099.
  Thymidine <=> Thymine. Thymidine + Orthophosphate <=> Thymine + 2-Deoxy-D-ribose 1-phosphate (R01570, EC 2.4.2.2). Catalysed by pyrimidine-nucleoside phosphorylase: Bcell_1791.
  dTTP => dTMP. dTTP + H2O <=> dTMP + Diphosphate (R11323, EC 3.6.1.-). Catalysed by nucleoside triphosphate pyrophosphatase: Bcell_3092.
  Adenosine <=> Adenine. Adenosine + Orthophosphate <=> Adenine + alpha-D-Ribose 1-phosphate (R01561, EC 2.4.2.1). Catalysed by purine-nucleoside phosphorylase: Bcell_1789, Bcell_1790; purine-nucleoside phosphorylase: Bcell_1552; purine-nucleoside/S-methyl-5'-thioadenosine phosphorylase / adenosine deaminase: Bcell_2200.
  Xanthine => Xanthosine 5'-phosphate. Xanthosine 5'-phosphate + Diphosphate <=> Xanthine + 5-Phospho-alpha-D-ribose 1-diphosphate (R02142, EC 2.4.2.8). Catalysed by hypoxanthine phosphoribosyltransferase: Bcell_0069.
  Xanthosine 5'-phosphate => Xanthosine. Xanthosine 5'-phosphate + H2O <=> Xanthosine + Orthophosphate (R02719, EC 3.1.3.5). Catalysed by 5'-nucleotidase: Bcell_3429.
  Xanthosine <=> Xanthine. Xanthosine + Orthophosphate <=> Xanthine + alpha-D-Ribose 1-phosphate (R02297, EC 2.4.2.1). Catalysed by purine-nucleoside phosphorylase: Bcell_1789, Bcell_1790; purine-nucleoside phosphorylase: Bcell_1552.
  ATP => dATP. ATP + Formate <=> dATP + CO2 + H2O (R11634, EC 1.1.98.6). Catalysed by ribonucleoside-triphosphate reductase (formate): Bcell_4189.
  GTP => dGTP. GTP + Formate <=> dGTP + CO2 + H2O (R11633, EC 1.1.98.6). Catalysed by ribonucleoside-triphosphate reductase (formate): Bcell_4189.
  UTP => UMP. UTP + H2O <=> UMP + Diphosphate (R00662, EC 3.6.1.-). Catalysed by nucleoside triphosphate pyrophosphatase: Bcell_3092.
  UTP => dUTP. UTP + Formate <=> dUTP + CO2 + H2O (R11635, EC 1.1.98.6). Catalysed by ribonucleoside-triphosphate reductase (formate): Bcell_4189.
  CTP => CMP. CTP + H2O <=> CMP + Diphosphate (R00515, EC 3.6.1.-). Catalysed by nucleoside triphosphate pyrophosphatase: Bcell_3092.
  CTP => dCTP. CTP + Formate <=> dCTP + CO2 + H2O (R11636, EC 1.1.98.6). Catalysed by ribonucleoside-triphosphate reductase (formate): Bcell_4189.
  XTP => Xanthosine 5'-phosphate. XTP + H2O <=> Xanthosine 5'-phosphate + Diphosphate (R02720, EC 3.6.1.66). Catalysed by XTP/dITP diphosphohydrolase: Bcell_3146.
  dIDP <=> dITP. ATP + dIDP <=> ADP + dITP (R03530, EC 2.7.4.6). Catalysed by nucleoside-diphosphate kinase: Bcell_1871.
  dITP => 2'-Deoxyinosine 5'-phosphate. dITP + H2O <=> 2'-Deoxyinosine 5'-phosphate + Diphosphate (R03531, EC 3.6.1.66). Catalysed by XTP/dITP diphosphohydrolase: Bcell_3146.
  2'-Deoxyinosine 5'-phosphate => Deoxyinosine. 2'-Deoxyinosine 5'-phosphate + H2O <=> Deoxyinosine + Orthophosphate (R12958, EC 3.1.3.5). Catalysed by 5'-nucleotidase: Bcell_3429.
  Deoxyinosine <=> Hypoxanthine. Deoxyinosine + Orthophosphate <=> Hypoxanthine + 2-Deoxy-D-ribose 1-phosphate (R02748, EC 2.4.2.1). Catalysed by purine-nucleoside phosphorylase: Bcell_1789, Bcell_1790; purine-nucleoside phosphorylase: Bcell_1552.
  XTP => XDP. XTP + H2O <=> XDP + Orthophosphate (R12589, EC 3.6.1.73). Catalysed by inosine/xanthosine triphosphatase: Bcell_3290.
  ITP => IDP. ITP + H2O <=> IDP + Orthophosphate (R00719, EC 3.6.1.73). Catalysed by inosine/xanthosine triphosphatase: Bcell_3290.
  IDP <=> ITP. ATP + IDP <=> ADP + ITP (R00722, EC 2.7.4.6). Catalysed by nucleoside-diphosphate kinase: Bcell_1871.
  dAMP <=> dADP. ATP + dAMP <=> ADP + dADP (R01547, EC 2.7.4.3). Catalysed by adenylate kinase: Bcell_0143.
  dAMP => Deoxyadenosine. dAMP + H2O <=> Deoxyadenosine + Orthophosphate (R02088, EC 3.1.3.5). Catalysed by 5'-nucleotidase: Bcell_3429.
  Deoxyadenosine => dAMP. ATP + Deoxyadenosine <=> ADP + dAMP (R02089, EC 2.7.1.76). Catalysed by deoxyadenosine/deoxycytidine kinase: Bcell_1938.
  Deoxyadenosine <=> Adenine. Deoxyadenosine + Orthophosphate <=> Adenine + 2-Deoxy-D-ribose 1-phosphate (R02557, EC 2.4.2.1). Catalysed by purine-nucleoside phosphorylase: Bcell_1789, Bcell_1790; purine-nucleoside phosphorylase: Bcell_1552.

Modules complete in this genome
  Adenine ribonucleotide biosynthesis, IMP => ADP,ATP (M00049)
  Guanine ribonucleotide biosynthesis, IMP => GDP,GTP (M00050)
  Pyrimidine ribonucleotide biosynthesis, UMP => UDP/UTP,CDP/CTP (M00052)
  Deoxyribonucleotide biosynthesis, ADP/GDP/CDP/UDP => dATP/dGTP/dCTP/dUTP (M00053)
